# Metabolic pathways - Salmonella enterica subsp. enterica serovar Typhimurium ST4/74 (part 7 of 9)
KEGG pathway seb01100
Organism: Salmonella enterica subsp. enterica serovar Typhimurium ST4/74 (Prokaryotes > Bacteria > Enterobacteria > Salmonella)
Genes are placed on KEGG's reference pathway by orthology. The organism may not use every step.

[Further reactions]
  4-Hydroxybutanoic acid <=> Succinate semialdehyde. 4-Hydroxybutanoic acid + NAD+ <=> Succinate semialdehyde + NADH + H+ (R01644, EC 1.1.1.61). Catalysed by 4-hydroxybutyrate dehydrogenase / sulfolactaldehyde 3-reductase: yihU.
  2-Methylpropanoyl-CoA <=> 2-Methylprop-2-enoyl-CoA. 2-Methylpropanoyl-CoA + Acceptor <=> 2-Methylprop-2-enoyl-CoA + Reduced acceptor (R02661, EC 1.3.8.7). Catalysed by acyl-CoA dehydrogenase: STM474_0883.
  2-Methylprop-2-enoyl-CoA <=> (S)-3-Hydroxyisobutyryl-CoA. 2-Methylprop-2-enoyl-CoA + H2O <=> (S)-3-Hydroxyisobutyryl-CoA (R04224, EC 4.2.1.17). Catalysed by 3-hydroxyacyl-CoA dehydrogenase / enoyl-CoA hydratase / 3-hydroxybutyryl-CoA epimerase: fadJ; 3-hydroxyacyl-CoA dehydrogenase / enoyl-CoA hydratase / 3-hydroxybutyryl-CoA epimerase / enoyl-CoA isomerase: fadB.
  (S)-Methylmalonate semialdehyde <=> Propanoyl-CoA. (S)-Methylmalonate semialdehyde + CoA + NAD+ <=> Propanoyl-CoA + CO2 + NADH + H+ (R00935, EC 1.2.1.27). Catalysed by malonate-semialdehyde dehydrogenase (acetylating) / methylmalonate-semialdehyde dehydrogenase: mmsA.
  (S)-Methylmalonate semialdehyde <=> L-3-Aminoisobutanoate. L-3-Aminoisobutanoate + 2-Oxoglutarate <=> (S)-Methylmalonate semialdehyde + L-Glutamate (R04188, EC 2.6.1.22). Catalysed by 4-aminobutyrate aminotransferase / (S)-3-amino-2-methylpropionate transaminase / 5-aminovalerate transaminase: gabT.
  (9Z,12Z,15Z)-Octadecatrienoic acid <=> Phosphatidylcholine. Phosphatidylcholine + H2O <=> 1-Acyl-sn-glycero-3-phosphocholine + (9Z,12Z,15Z)-Octadecatrienoic acid (R07859, EC 3.1.1.4). Catalysed by phospholipase A1/A2: pldA (STM474_4135).
  (9Z,12Z,15Z)-Octadecatrienoic acid <=> Phosphatidylcholine. Phosphatidylcholine + H2O <=> 2-Acyl-sn-glycero-3-phosphocholine + (9Z,12Z,15Z)-Octadecatrienoic acid (R07860, EC 3.1.1.32). Catalysed by phospholipase A1/A2: pldA.
  D-Phenylalanine <=> Phenylpyruvate. D-Phenylalanine + H2O + Quinone <=> Phenylpyruvate + Ammonia + Hydroquinone (R01374, EC 1.4.5.1). Catalysed by D-amino-acid dehydrogenase: dadA (STM474_1824).
  Phenylacetic acid <=> Phenylacetaldehyde. Phenylacetaldehyde + NAD+ + H2O <=> Phenylacetic acid + NADH + H+ (R02536, EC 1.2.1.39). Catalysed by phenylacetaldehyde dehydrogenase: STM474_3278.
  2,5-Dihydroxybenzoate <=> Maleylpyruvate. 2,5-Dihydroxybenzoate + Oxygen <=> Maleylpyruvate (R02656, EC 1.13.11.4). Catalysed by gentisate 1,2-dioxygenase: STM474_2267.
  3-Fumarylpyruvate <=> Fumarate + Pyruvate. 3-Fumarylpyruvate + H2O <=> Fumarate + Pyruvate (R01085, EC 3.7.1.20). Catalysed by fumarylpyruvate hydrolase: STM474_2266.
  L-Phenylalanine <=> N-Acetyl-L-phenylalanine. Acetyl-CoA + L-Phenylalanine <=> CoA + N-Acetyl-L-phenylalanine (R00693, EC 2.3.1.53). Catalysed by L-phenylalanine/L-methionine N-acetyltransferase: yhhY (STM474_3712).
  L-Phenylalanine <=> 2-Phenylacetamide. L-Phenylalanine + Oxygen <=> 2-Phenylacetamide + CO2 (R00698, EC 1.11.1.21). Catalysed by catalase-peroxidase: katG (STM474_4291).
  4-Hydroxyphenylacetaldehyde <=> 4-Hydroxyphenylacetate. 4-Hydroxyphenylacetaldehyde + NAD+ + H2O <=> 4-Hydroxyphenylacetate + NADH + H+ (R02695, EC 1.2.1.39). Catalysed by phenylacetaldehyde dehydrogenase: STM474_3278.
  4-Hydroxyphenylacetate <=> 3,4-Dihydroxyphenylacetate. 4-Hydroxyphenylacetate + Oxygen + NADH + H+ <=> 3,4-Dihydroxyphenylacetate + NAD+ + H2O (R02698, EC 1.14.14.9). Catalysed by 4-hydroxyphenylacetate 3-monooxygenase: hpaB (STM474_1091); flavin reductase (NADH): hpaC.
  Mandelonitrile <=> Prunasin. Prunasin + H2O <=> Mandelonitrile + D-Glucose (R02558, EC 3.2.1.21). Catalysed by beta-glucosidase: bglX (STM474_2255).
  Prunasin <=> Amygdalin. Prunasin + D-Glucose <=> Amygdalin + H2O (R02985, EC 3.2.1.21). Catalysed by beta-glucosidase: bglX.
  Quercetin <=> Isoquercitrin. Isoquercitrin + H2O <=> Quercetin + beta-D-Glucose (R13065, EC 3.2.1.21). Catalysed by beta-glucosidase: bglX.
  4-Coumaryl alcohol <=> p-Hydroxyphenyl lignin (R04007, EC 1.11.1.21). Catalysed by catalase-peroxidase: katG.
  Coniferyl alcohol <=> Guaiacyl lignin (R02596, EC 1.11.1.21). Catalysed by catalase-peroxidase: katG.
  Sinapyl alcohol <=> Syringyl lignin (R03919, EC 1.11.1.21). Catalysed by catalase-peroxidase: katG.
  Itaconate <=> Itaconyl-CoA. ATP + Itaconate + CoA <=> ADP + Orthophosphate + Itaconyl-CoA (R02404, EC 6.2.1.5). Catalysed by succinyl-CoA synthetase alpha subunit: sucD; succinyl-CoA synthetase beta subunit: sucC.
  Itaconate <=> Itaconyl-CoA. Succinyl-CoA + Itaconate <=> Succinate + Itaconyl-CoA (R02407, EC 2.8.3.-). Catalysed by itaconate CoA-transferase: STM474_3267.
  Glycerone phosphate <=> Methylglyoxal. Glycerone phosphate <=> Methylglyoxal + Orthophosphate (R01016, EC 4.2.3.3). Catalysed by methylglyoxal synthase: mgsA (STM474_1068).
  2-Deoxy-5-keto-D-gluconic acid 6-phosphate <=> 2-Deoxy-5-keto-D-gluconic acid. 2-Deoxy-5-keto-D-gluconic acid + ATP <=> 2-Deoxy-5-keto-D-gluconic acid 6-phosphate + ADP (R05661, EC 2.7.1.92). Catalysed by 5-dehydro-2-deoxygluconokinase: STM474_4626.
  D-Ribulose 5-phosphate <=> D-Ribulose. ATP + D-Ribulose <=> ADP + D-Ribulose 5-phosphate (R01526, EC 2.7.1.16). Catalysed by L-ribulokinase: araB (STM474_0106).
  GTP <=> GMP. GTP + H2O <=> GMP + Diphosphate (R00426, EC 3.6.1.9). Catalysed by nucleoside triphosphate diphosphatase: mazG.
  GTP <=> Guanosine 3'-diphosphate 5'-triphosphate. ATP + GTP <=> AMP + Guanosine 3'-diphosphate 5'-triphosphate (R00429, EC 2.7.6.5). Catalysed by GTP pyrophosphokinase: relA (STM474_3101); GTP diphosphokinase / guanosine-3',5'-bis(diphosphate) 3'-diphosphatase: spoT (STM474_3916).
  Guanosine 3'-diphosphate 5'-triphosphate <=> Guanosine 3',5'-bis(diphosphate). Guanosine 3'-diphosphate 5'-triphosphate + H2O <=> Guanosine 3',5'-bis(diphosphate) + Orthophosphate (R03409, EC 3.6.1.11, 3.6.1.40). Catalysed by exopolyphosphatase / guanosine-5'-triphosphate,3'-diphosphate pyrophosphatase: ppx (STM474_2605), gppA (STM474_4091).
  Guanosine 3',5'-bis(diphosphate) <=> GDP. Guanosine 3',5'-bis(diphosphate) + H2O <=> GDP + Diphosphate (R00336, EC 3.1.7.2). Catalysed by GTP diphosphokinase / guanosine-3',5'-bis(diphosphate) 3'-diphosphatase: spoT.
  GDP <=> GTP. GTP + Pyruvate <=> GDP + Phosphoenolpyruvate (R00430, EC 2.7.1.40). Catalysed by pyruvate kinase: pykF, pykA.
  GTP <=> 3',5'-Cyclic GMP. GTP <=> 3',5'-Cyclic GMP + Diphosphate (R00434, EC 4.6.1.1). Catalysed by adenylate cyclase, class 1: cyaA (STM474_4117).
  GMP <=> Guanosine. ATP + Guanosine <=> ADP + GMP (R01228, EC 2.7.1.73). Catalysed by inosine kinase: gsk (STM474_0512).
  Guanine <=> GMP. GMP + Diphosphate <=> Guanine + 5-Phospho-alpha-D-ribose 1-diphosphate (R01229, EC 2.4.2.22, 2.4.2.8). Catalysed by hypoxanthine phosphoribosyltransferase: hpt (STM474_0179); xanthine phosphoribosyltransferase: gpt (STM474_0332).
  Xanthine <=> Xanthosine 5'-phosphate. Xanthosine 5'-phosphate + Diphosphate <=> Xanthine + 5-Phospho-alpha-D-ribose 1-diphosphate (R02142, EC 2.4.2.22, 2.4.2.8). Catalysed by hypoxanthine phosphoribosyltransferase: hpt; xanthine phosphoribosyltransferase: gpt.
  Xanthosine 5'-phosphate <=> Xanthosine. Xanthosine 5'-phosphate + H2O <=> Xanthosine + Orthophosphate (R02719, EC 3.1.3.5). Catalysed by 5'-nucleotidase: nagD; 5'/3'-nucleotidase: surE; 5'-nucleotidase / UDP-sugar diphosphatase: ushA.
  Xanthosine <=> Xanthine. Xanthosine + Orthophosphate <=> Xanthine + alpha-D-Ribose 1-phosphate (R02297, EC 2.4.2.1). Catalysed by purine-nucleoside phosphorylase: xapA; purine-nucleoside phosphorylase: deoD; purine/pyrimidine-nucleoside phosphorylase: yaie.
  dGTP <=> dGMP. dGTP + H2O <=> dGMP + Diphosphate (R01855, EC 3.6.1.-). Catalysed by XTP/dITP diphosphohydrolase: yggV (STM474_3251).
  dGTP <=> Deoxyguanosine. dGTP + H2O <=> Deoxyguanosine + Triphosphate (R01856, EC 3.1.5.1). Catalysed by dGTPase: dgt (STM474_0217).
  Deoxyguanosine <=> dGMP. dGMP + H2O <=> Deoxyguanosine + Orthophosphate (R01968, EC 3.1.3.5, 3.1.3.89). Catalysed by 5'-nucleotidase: nagD; 5'/3'-nucleotidase: surE; 5'-nucleotidase: STM474_2075; 5'-deoxynucleotidase: yfbR (STM474_2429); 5'-nucleotidase / UDP-sugar diphosphatase: ushA.
  Deoxyguanosine <=> Guanine. Deoxyguanosine + Orthophosphate <=> Guanine + 2-Deoxy-D-ribose 1-phosphate (R01969, EC 2.4.2.1). Catalysed by purine-nucleoside phosphorylase: xapA; purine-nucleoside phosphorylase: deoD.
  GTP <=> dGTP. GTP + Formate <=> dGTP + CO2 + H2O (R11633, EC 1.1.98.6). Catalysed by ribonucleoside-triphosphate reductase (formate): nrdD (STM474_4648).
  Dihydrofolate <=> Folate. Dihydrofolate + NAD+ <=> Folate + NADH + H+ (R02235, EC 1.5.1.3). Catalysed by dihydrofolate reductase: folA.
  Folate <=> Tetrahydrofolate. Tetrahydrofolate + 2 NAD+ <=> Folate + 2 NADH + 2 H+ (R00937, EC 1.5.1.3). Catalysed by dihydrofolate reductase: folA.
  Tetrahydrofolate <=> 10-Formyltetrahydrofolate. 10-Formyltetrahydrofolate + H2O <=> Formate + Tetrahydrofolate (R00944, EC 3.5.1.10). Catalysed by formyltetrahydrofolate deformylase: purU (STM474_1773).
  Folinic acid <=> 5,10-Methenyltetrahydrofolate. ATP + Folinic acid + H+ <=> ADP + Orthophosphate + 5,10-Methenyltetrahydrofolate (R02301, EC 6.3.3.2). Catalysed by 5-formyltetrahydrofolate cyclo-ligase: ygfA (STM474_3208).
  Tetrahydrofolate <=> 10-Formyltetrahydrofolate. L-Methionyl-tRNA + 10-Formyltetrahydrofolate <=> Tetrahydrofolate + N-Formylmethionyl-tRNA (R03940, EC 2.1.2.9). Catalysed by methionyl-tRNA formyltransferase: fmt (STM474_3572).
  Tetrahydrofolate <=> 5,10-Methenyltetrahydrofolate. 5'-Phosphoribosylglycinamide + 5,10-Methenyltetrahydrofolate + H2O <=> 5'-Phosphoribosyl-N-formylglycinamide + Tetrahydrofolate (R04326, EC 2.1.2.2). Catalysed by phosphoribosylglycinamide formyltransferase 1: purN.
  Folate <=> Tetrahydrofolate. Tetrahydrofolate + 2 NADP+ <=> Folate + 2 NADPH + 2 H+ (R00940, EC 1.5.1.3). Catalysed by dihydrofolate reductase: folA.
  Dihydrofolate <=> Folate. Dihydrofolate + NADP+ <=> Folate + NADPH + H+ (R02236, EC 1.5.1.3). Catalysed by dihydrofolate reductase: folA.
  Hydrogen sulfide <=> Thiosulfate. Thiosulfate + Menaquinol <=> Sulfite + Hydrogen sulfide + Menaquinone (R10149, EC 1.8.5.5). Catalysed by thiosulfate reductase / polysulfide reductase chain A: phsA (STM474_2150); thiosulfate reductase electron transport protein: phsB (STM474_2149); thiosulfate reductase cytochrome b subunit: phsC (STM474_2148).
  Thiosulfate <=> Sulfite. Thiosulfate + Cyanide ion <=> Sulfite + Thiocyanate (R01931, EC 2.8.1.1). Catalysed by thiosulfate/3-mercaptopyruvate sulfurtransferase: sseA; thiosulfate sulfurtransferase: glpE (STM474_3692); thiosulfate sulfurtransferase: pspe (STM474_1699).
  P1,P4-Bis(5'-adenosyl)tetraphosphate <=> ADP. P1,P4-Bis(5'-adenosyl)tetraphosphate + H2O <=> 2 ADP (R00125, EC 3.6.1.41). Catalysed by bis(5'-nucleosyl)-tetraphosphatase (symmetrical): apaH (STM474_0092).
  AMP <=> Adenine. AMP + H2O <=> Adenine + D-Ribose 5-phosphate (R00182, EC 3.2.2.4). Catalysed by AMP nucleosidase: amn (STM474_2092); pyrimidine/purine-5'-nucleotide nucleosidase: ygdh (STM474_3114).
  Adenosine <=> Adenine. Adenosine + Orthophosphate <=> Adenine + alpha-D-Ribose 1-phosphate (R01561, EC 2.4.2.1). Catalysed by purine-nucleoside phosphorylase: xapA; purine-nucleoside phosphorylase: deoD; purine-nucleoside/S-methyl-5'-thioadenosine phosphorylase / adenosine deaminase: yfih; purine/pyrimidine-nucleoside phosphorylase: yaie.
  AMP <=> Adenine. AMP + Diphosphate <=> Adenine + 5-Phospho-alpha-D-ribose 1-diphosphate (R00190, EC 2.4.2.7). Catalysed by adenine phosphoribosyltransferase: apt (STM474_0503).
  ATP <=> AMP. ATP + H2O <=> AMP + Diphosphate (R00087, EC 3.6.1.9). Catalysed by nucleoside triphosphate diphosphatase: mazG.
  ATP <=> 3',5'-Cyclic AMP. ATP <=> 3',5'-Cyclic AMP + Diphosphate (R00089, EC 4.6.1.1). Catalysed by adenylate cyclase, class 1: cyaA.
  3',5'-Cyclic AMP <=> AMP. 3',5'-Cyclic AMP + H2O <=> AMP (R00191, EC 3.1.4.53). Catalysed by 3',5'-cyclic-AMP phosphodiesterase: icc (STM474_3337).
  dATP <=> dADP. dATP + Pyruvate <=> dADP + Phosphoenolpyruvate (R01138, EC 2.7.1.40). Catalysed by pyruvate kinase: pykF, pykA.
  dADP <=> dAMP. ATP + dAMP <=> ADP + dADP (R01547, EC 2.7.4.3). Catalysed by adenylate kinase: adk.
  dAMP <=> Deoxyadenosine. dAMP + H2O <=> Deoxyadenosine + Orthophosphate (R02088, EC 3.1.3.5, 3.1.3.89). Catalysed by 5'-nucleotidase: nagD; 5'/3'-nucleotidase: surE; 5'-nucleotidase: STM474_2075; 5'-deoxynucleotidase: yfbR; 5'-nucleotidase / UDP-sugar diphosphatase: ushA.
  Deoxyadenosine <=> Deoxyinosine. Deoxyadenosine + H2O <=> Deoxyinosine + Ammonia (R02556, EC 3.5.4.4). Catalysed by adenosine deaminase: add.
  Deoxyadenosine <=> Adenine. Deoxyadenosine + Orthophosphate <=> Adenine + 2-Deoxy-D-ribose 1-phosphate (R02557, EC 2.4.2.1). Catalysed by purine-nucleoside phosphorylase: xapA; purine-nucleoside phosphorylase: deoD.
  ATP <=> dATP. ATP + Formate <=> dATP + CO2 + H2O (R11634, EC 1.1.98.6). Catalysed by ribonucleoside-triphosphate reductase (formate): nrdD.
  Sulfite <=> Hydrogen sulfide. Sulfite + 3 NADH + 3 H+ <=> Hydrogen sulfide + 3 NAD+ + 3 H2O (R10146). Catalysed by anaerobic sulfite reductase subunit C: asrC; anaerobic sulfite reductase subunit A: asrA; anaerobic sulfite reductase subunit B: asrB.
  Dimethyl sulfide <=> Dimethyl sulfoxide. Dimethyl sulfide + Menaquinone + H2O <=> Dimethyl sulfoxide + Menaquinol (R09501, EC 1.8.5.3). Catalysed by anaerobic dimethyl sulfoxide reductase subunit A: dmsA (STM474_0951), STM474_4501; anaerobic dimethyl sulfoxide reductase subunit B: dmsB (STM474_0952), dmsb (STM474_1507), STM474_4502; anaerobic dimethyl sulfoxide reductase subunit C: dmsC (STM474_0953), dmsC (STM474_4503).
  L-Methionine <=> L-Methionine S-oxide. L-Methionine + Thioredoxin disulfide + H2O <=> L-Methionine S-oxide + Thioredoxin (R02025, EC 1.8.4.14). Catalysed by L-methionine (R)-S-oxide reductase: yebR (STM474_1870).
  Cob(I)yrinate a,c diamide <=> Adenosyl cobyrinate a,c diamide. Cob(I)yrinate a,c diamide + ATP <=> Adenosyl cobyrinate a,c diamide + Triphosphate (R05220, EC 2.5.1.17). Catalysed by cob(I)alamin adenosyltransferase: btuR.
  1-(5'-Phosphoribosyl)-5-amino-4-imidazolecarboxamide <=> 5-Amino-4-imidazolecarboxyamide. 1-(5'-Phosphoribosyl)-5-amino-4-imidazolecarboxamide + Diphosphate <=> 5-Amino-4-imidazolecarboxyamide + 5-Phospho-alpha-D-ribose 1-diphosphate (R04378, EC 2.4.2.7). Catalysed by adenine phosphoribosyltransferase: apt.
  IMP <=> Inosine. ATP + Inosine <=> ADP + IMP (R01131, EC 2.7.1.73). Catalysed by inosine kinase: gsk.
  Hypoxanthine <=> Deoxyinosine. Deoxyinosine + Orthophosphate <=> Hypoxanthine + 2-Deoxy-D-ribose 1-phosphate (R02748, EC 2.4.2.1). Catalysed by purine-nucleoside phosphorylase: xapA; purine-nucleoside phosphorylase: deoD.
  IMP <=> Hypoxanthine. IMP + Diphosphate <=> Hypoxanthine + 5-Phospho-alpha-D-ribose 1-diphosphate (R01132, EC 2.4.2.8). Catalysed by hypoxanthine phosphoribosyltransferase: hpt.
  IMP <=> GMP. IMP + Ammonia + NADP+ <=> GMP + NADPH + H+ (R01134, EC 1.7.1.7). Catalysed by GMP reductase: guaC (STM474_0149).
  Dimethylallyl diphosphate <=> tRNA containing 6-isopentenyladenosine. Dimethylallyl diphosphate + tRNA adenine <=> Diphosphate + tRNA containing 6-isopentenyladenosine (R01122, EC 2.5.1.75). Catalysed by tRNA dimethylallyltransferase: miaA (STM474_4557).
  3-Methyl-2-oxobutanoic acid <=> L-Valine. L-Valine + Pyruvate <=> 3-Methyl-2-oxobutanoic acid + L-Alanine (R01215, EC 2.6.1.66). Catalysed by valine--pyruvate aminotransferase: avtA (STM474_3837); alanine-synthesizing transaminase: yfbQ.
  2-Oxobutanoate <=> Propanoyl-CoA. 2-Oxobutanoate + CoA <=> Propanoyl-CoA + Formate (R06987, EC 2.3.1.54). Catalysed by formate C-acetyltransferase: pflB, tdcE.
  alpha-D-Glucose <=> D-Fructose (R00878, EC 5.3.1.5). Catalysed by xylose isomerase: xylA (STM474_3833).
  D-Fructose <=> D-Fructose 6-phosphate. ATP + D-Fructose <=> ADP + D-Fructose 6-phosphate (R00760, EC 2.7.1.4). Catalysed by fructokinase: yajF (STM474_0410).
  D-Fructose 1-phosphate <=> Glycerone phosphate. D-Fructose 1-phosphate <=> Glycerone phosphate + D-Glyceraldehyde (R02568, EC 4.1.2.13). Catalysed by fructose-bisphosphate aldolase, class II: fba; fructose-bisphosphate aldolase, class I: fbaB.
  D-Fructose 1-phosphate <=> D-Fructose 1,6-bisphosphate. ATP + D-Fructose 1-phosphate <=> ADP + D-Fructose 1,6-bisphosphate (R13203, EC 2.7.1.56). Catalysed by 1-phosphofructokinase: fruK (STM474_2296).
  D-Mannose <=> D-Mannose 6-phosphate. Protein N(pi)-phospho-L-histidine + D-Mannose <=> Protein histidine + D-Mannose 6-phosphate (R02630, EC 2.7.1.191). Catalysed by mannose PTS system EIIA component: STM474_0597; mannose PTS system EIIAB component: manX (STM474_1852); mannose PTS system EIIC component: manY (STM474_1853); mannose PTS system EIID component: manZ (STM474_1854).
  D-Fructose <=> D-Fructose 1-phosphate. Protein N(pi)-phospho-L-histidine + D-Fructose <=> Protein histidine + D-Fructose 1-phosphate (R03232, EC 2.7.1.202). Catalysed by fructose PTS system EIIBC or EIIC component: fruA (STM474_2295), STM474_3412, STM474_4037.
  alpha-D-Glucose <=> beta-D-Glucose (R01602, EC 5.1.3.3). Catalysed by aldose 1-epimerase: galM.
  beta-D-Glucose <=> beta-D-Glucose 6-phosphate. ATP + beta-D-Glucose <=> ADP + beta-D-Glucose 6-phosphate (R01600, EC 2.7.1.2). Catalysed by glucokinase: glk.
  alpha-D-Glucose 6-phosphate <=> alpha-D-Glucose. Protein N(pi)-phospho-L-histidine + D-Glucose <=> Protein histidine + alpha-D-Glucose 6-phosphate (R02738, EC 2.7.1.199). Catalysed by sugar PTS system EIIA component: crr (STM474_2536); glucose PTS system EIICB or EIICBA component: ptgcb (STM474_1200); glucose PTS system EIICBA or EIICB component: STM474_2893.
  CTP <=> CMP. CTP + H2O <=> CMP + Diphosphate (R00515, EC 3.6.1.65, 3.6.1.9, 3.6.1.-). Catalysed by nucleoside triphosphate diphosphatase: mazG; nucleoside triphosphate pyrophosphatase: maf (STM474_3532); (d)CTP diphosphatase: nudg (STM474_1305).
  CMP <=> Cytosine. CMP + H2O <=> Cytosine + D-Ribose 5-phosphate (R00510, EC 3.2.2.10). Catalysed by pyrimidine/purine-5'-nucleotide nucleosidase: ygdh.
  CMP <=> Cytidine. CMP + H2O <=> Cytidine + Orthophosphate (R00511, EC 3.1.3.5, 3.1.3.-). Catalysed by 5'-nucleotidase: nagD; 5'/3'-nucleotidase: surE; pyrimidine 5'-nucleotidase: STM474_4763; 5'-nucleotidase / UDP-sugar diphosphatase: ushA.
  Cytidine <=> Uridine. Cytidine + H2O <=> Uridine + Ammonia (R01878, EC 3.5.4.5). Catalysed by cytidine deaminase: cdd (STM474_2272).
  Uridine <=> Uracil. Uridine + H2O <=> Uracil + D-Ribose (R01080, EC 3.2.2.3, 3.2.2.8). Catalysed by pyrimidine-specific ribonucleoside hydrolase: rihA (STM474_0682); non-specific riboncleoside hydrolase: rihC (STM474_0054).
  Uracil <=> Cytosine. Cytosine + H2O <=> Uracil + Ammonia (R00974, EC 3.5.4.1). Catalysed by cytosine/creatinine deaminase: STM474_3494.
  Cytidine <=> Cytosine. Cytidine + H2O <=> Cytosine + D-Ribose (R02137, EC 3.2.2.8). Catalysed by pyrimidine-specific ribonucleoside hydrolase: rihA; non-specific riboncleoside hydrolase: rihC.
  Cytidine <=> Cytosine. Cytidine + Orthophosphate <=> Cytosine + alpha-D-Ribose 1-phosphate (R02296, EC 2.4.2.2). Catalysed by purine/pyrimidine-nucleoside phosphorylase: yaie.
  CMP <=> Cytidine. ATP + Cytidine <=> ADP + CMP (R00513, EC 2.7.1.48). Catalysed by uridine kinase: udk (STM474_2207).
  CMP <=> Cytidine. UTP + Cytidine <=> UDP + CMP (R00516). Catalysed by uridine kinase: udk.
  CMP <=> Cytidine. GTP + Cytidine <=> GDP + CMP (R00517, EC 2.7.1.48). Catalysed by uridine kinase: udk.
  CMP <=> Cytidine. dATP + Cytidine <=> dADP + CMP (R01548). Catalysed by uridine kinase: udk.
  CMP <=> Cytidine. dGTP + Cytidine <=> dGDP + CMP (R02091). Catalysed by uridine kinase: udk.
  CMP <=> Cytidine. dCTP + Cytidine <=> dCDP + CMP (R02371). Catalysed by uridine kinase: udk.
  CMP <=> Cytidine. dUTP + Cytidine <=> dUDP + CMP (R02372). Catalysed by uridine kinase: udk.
  CDP <=> CMP. ATP + CMP <=> ADP + CDP (R00512, EC 2.7.4.25). Catalysed by CMP/dCMP kinase: cmk (STM474_0966).
  dCTP <=> dCMP. dCTP + H2O <=> dCMP + Diphosphate (R01668, EC 3.6.1.65). Catalysed by (d)CTP diphosphatase: nudg.
  dCTP <=> dUTP. dCTP + H2O <=> dUTP + Ammonia (R02325, EC 3.5.4.13). Catalysed by dCTP deaminase: dcd (STM474_2206).
  dUDP <=> dUMP. ATP + dUMP <=> ADP + dUDP (R02098, EC 2.7.4.9). Catalysed by dTMP kinase: tmk.
  dUTP <=> UTP. UTP + Formate <=> dUTP + CO2 + H2O (R11635, EC 1.1.98.6). Catalysed by ribonucleoside-triphosphate reductase (formate): nrdD.
  CTP <=> dCTP. CTP + Formate <=> dCTP + CO2 + H2O (R11636, EC 1.1.98.6). Catalysed by ribonucleoside-triphosphate reductase (formate): nrdD.
  Glutaconyl-1-CoA <=> Crotonoyl-CoA. Glutaconyl-1-CoA <=> Crotonoyl-CoA + CO2 (R03028, EC 1.3.8.6, 7.2.4.5). Catalysed by carboxybiotin decarboxylase: STM474_0057, STM474_0793, oadB.
  D-Lysine <=> Cadaverine. D-Lysine <=> Cadaverine + CO2 (R12305, EC 4.1.1.116). Catalysed by D-ornithine/D-lysine decarboxylase: STM474_2458.
  L-Serine <=> D-Serine (R00589, EC 5.1.1.10). Catalysed by amino-acid racemase: ygeA.
  D-Serine <=> Pyruvate. D-Serine <=> Pyruvate + Ammonia (R00221, EC 4.3.1.18). Catalysed by D-serine dehydratase: dsdA (STM474_3977).
  L-Serine <=> Dehydroalanine. L-Serine <=> Dehydroalanine + H2O (R00590, EC 4.3.1.17). Catalysed by L-serine dehydratase: sdaA, STM474_2285, sdaB, tdcG.
  L-Serine <=> 5,10-Methylenetetrahydromethanopterin. L-Serine + 5,6,7,8-Tetrahydromethanopterin <=> 5,10-Methylenetetrahydromethanopterin + Glycine + H2O (R09099, EC 2.1.2.1). Catalysed by glycine hydroxymethyltransferase: glyA.
  D-Glycerate <=> 2-Hydroxy-3-oxopropanoate. D-Glycerate + NAD+ <=> 2-Hydroxy-3-oxopropanoate + NADH + H+ (R01745, EC 1.1.1.60). Catalysed by 2-hydroxy-3-oxopropionate reductase: glxR (STM474_0540), garR (STM474_3405).
  D-Glycerate <=> 2-Hydroxy-3-oxopropanoate. D-Glycerate + NADP+ <=> 2-Hydroxy-3-oxopropanoate + NADPH + H+ (R01747, EC 1.1.1.60). Catalysed by 2-hydroxy-3-oxopropionate reductase: glxR, garR.
  Chitobiose <=> N-Acetyl-D-glucosamine. Chitobiose + H2O <=> 2 N-Acetyl-D-glucosamine (R00022, EC 3.2.1.52). Catalysed by beta-N-acetylhexosaminidase: nagZ (STM474_1206).
  Uroporphyrinogen I <=> Coproporphyrinogen I. Uroporphyrinogen I <=> Coproporphyrinogen I + 4 CO2 (R04972, EC 4.1.1.37). Catalysed by uroporphyrinogen decarboxylase: hemE.
  Heme <=> Heme O. Heme + H2O + trans,trans-Farnesyl diphosphate <=> Heme O + Diphosphate (R07411, EC 2.5.1.141). Catalysed by heme o synthase: cyoE (STM474_0459).
  Hydroxyproline <=> L-1-Pyrroline-3-hydroxy-5-carboxylate. Hydroxyproline + NAD+ <=> L-1-Pyrroline-3-hydroxy-5-carboxylate + NADH + H+ (R03291, EC 1.5.1.2). Catalysed by pyrroline-5-carboxylate reductase: proC.
  Hydroxyproline <=> L-1-Pyrroline-3-hydroxy-5-carboxylate. Hydroxyproline + NADP+ <=> L-1-Pyrroline-3-hydroxy-5-carboxylate + NADPH + H+ (R03293, EC 1.5.1.2). Catalysed by pyrroline-5-carboxylate reductase: proC.
  alpha-D-Ribose 1-phosphate <=> D-Ribose 5-phosphate (R01057, EC 5.4.2.2, 5.4.2.7). Catalysed by phosphoglucomutase: pgm; phosphopentomutase: deoB (STM474_4774).
  UMP <=> UTP. UTP + H2O <=> UMP + Diphosphate (R00662, EC 3.6.1.9, 3.6.1.-). Catalysed by nucleoside triphosphate diphosphatase: mazG; nucleoside triphosphate pyrophosphatase: maf; UTP pyrophosphatase: ygiP (STM474_3375).
  UMP <=> Uridine. UMP + H2O <=> Uridine + Orthophosphate (R00963, EC 3.1.3.5, 3.1.3.-). Catalysed by 5'-nucleotidase: nagD; 5'/3'-nucleotidase: surE; pyrimidine 5'-nucleotidase: STM474_4763; 5'-nucleotidase / UDP-sugar diphosphatase: ushA.
  UMP <=> Uracil. UMP + Diphosphate <=> Uracil + 5-Phospho-alpha-D-ribose 1-diphosphate (R00966, EC 2.4.2.9). Catalysed by uracil phosphoribosyltransferase: upp (STM474_2601).
  UMP <=> Uridine. UTP + Uridine <=> UDP + UMP (R00967). Catalysed by uridine kinase: udk.
  UMP <=> Uridine. GTP + Uridine <=> GDP + UMP (R00968, EC 2.7.1.48). Catalysed by uridine kinase: udk.
  UMP <=> Uridine. ITP + Uridine <=> IDP + UMP (R00970). Catalysed by uridine kinase: udk.
  UMP <=> Uridine. dGTP + Uridine <=> dGDP + UMP (R01880). Catalysed by uridine kinase: udk.
  UMP <=> Uridine. dTTP + Uridine <=> dTDP + UMP (R02097). Catalysed by uridine kinase: udk.
  UMP <=> Uridine. dCTP + Uridine <=> dCDP + UMP (R02327). Catalysed by uridine kinase: udk.
  UMP <=> Uridine. dUTP + Uridine <=> dUDP + UMP (R02332). Catalysed by uridine kinase: udk.
  UMP <=> Uracil. UMP + H2O <=> Uracil + D-Ribose 5-phosphate (R12955, EC 3.2.2.10). Catalysed by pyrimidine/purine-5'-nucleotide nucleosidase: ygdh.
  Riboflavin <=> FMN. FMN + H2O <=> Riboflavin + Orthophosphate (R00548, EC 3.1.3.102, 3.1.3.2). Catalysed by acid phosphatase (class B): aphA (STM474_4443); acid phosphatase (class A): phoN (STM474_4514); FMN hydrolase / 5-amino-6-(5-phospho-D-ribitylamino)uracil phosphatase: ybji; FMN hydrolase / 5-amino-6-(5-phospho-D-ribitylamino)uracil phosphatase: yigB.
  Thiamin diphosphate <=> Thiamin monophosphate. Thiamin diphosphate + H2O <=> Thiamin monophosphate + Orthophosphate (R00615, EC 3.6.1.-). Catalysed by ribosome biogenesis GTPase / thiamine phosphate phosphatase: STM474_4546.
  Thiamin diphosphate <=> Thiamin triphosphate. Thiamin diphosphate + ADP <=> Thiamin triphosphate + AMP (R11319, EC 2.7.4.3). Catalysed by adenylate kinase: adk.
  Inositol 1-phosphate <=> myo-Inositol. Inositol 1-phosphate + H2O <=> myo-Inositol + Orthophosphate (R01185, EC 3.1.3.25). Catalysed by myo-inositol-1(or 4)-monophosphatase: suhB.
  myo-Inositol <=> 2,4,6/3,5-Pentahydroxycyclohexanone. myo-Inositol + NAD+ <=> 2,4,6/3,5-Pentahydroxycyclohexanone + NADH + H+ (R01183, EC 1.1.1.18). Catalysed by myo-inositol 2-dehydrogenase / D-chiro-inositol 1-dehydrogenase: iolG (STM474_4622), STM474_4629.
  2,4,6/3,5-Pentahydroxycyclohexanone <=> 3D-3,5/4-Trihydroxycyclohexane-1,2-dione. 2,4,6/3,5-Pentahydroxycyclohexanone <=> 3D-3,5/4-Trihydroxycyclohexane-1,2-dione + H2O (R02782, EC 4.2.1.44). Catalysed by inosose dehydratase: iolE (STM474_4621).
  3D-3,5/4-Trihydroxycyclohexane-1,2-dione <=> 5-Deoxy-D-glucuronate. 3D-3,5/4-Trihydroxycyclohexane-1,2-dione + H2O <=> 5-Deoxy-D-glucuronate (R08603, EC 3.7.1.22). Catalysed by 3D-(3,5/4)-trihydroxycyclohexane-1,2-dione acylhydrolase (decyclizing): STM474_4628.
  5-Deoxy-D-glucuronate <=> 2-Deoxy-5-keto-D-gluconic acid (R08503, EC 5.3.1.30). Catalysed by 5-deoxy-glucuronate isomerase: STM474_4618.
  Menaquinone <=> Menaquinol. Menaquinone + H+ + NADH <=> Menaquinol + NAD+ (R02964, EC 1.6.5.2). Catalysed by NAD(P)H dehydrogenase (quinone): wraB (STM474_1112); NAD(P)H dehydrogenase (quinone): ytfG (STM474_4598).
  2-Polyprenyl-6-methoxyphenol <=> 2-Polyprenyl-6-methoxy-1,4-benzoquinone. 2-Polyprenyl-6-methoxyphenol + Oxygen <=> 2-Polyprenyl-6-methoxy-1,4-benzoquinone + H2O (R08773, EC 1.14.13.-). Catalysed by 2-octaprenyl-6-methoxyphenol hydroxylase: ubiH.
  2-Polyprenyl-6-methoxy-1,4-benzoquinone <=> 2-Polyprenyl-3-methyl-6-methoxy-1,4-benzoquinone. 2-Polyprenyl-6-methoxy-1,4-benzoquinone + S-Adenosyl-L-methionine <=> 2-Polyprenyl-3-methyl-6-methoxy-1,4-benzoquinone + S-Adenosyl-L-homocysteine (R08774). Catalysed by demethylmenaquinone methyltransferase / 2-methoxy-6-polyprenyl-1,4-benzoquinol methylase: ubiE.
  2-Polyprenyl-3-methyl-6-methoxy-1,4-benzoquinone <=> 2-Polyprenyl-3-methyl-5-hydroxy-6-methoxy-1,4-benzoquinone. 2-Polyprenyl-3-methyl-6-methoxy-1,4-benzoquinone + Reduced acceptor + Oxygen <=> 2-Polyprenyl-3-methyl-5-hydroxy-6-methoxy-1,4-benzoquinone + Acceptor + H2O (R08775, EC 1.14.13.-). Catalysed by 3-demethoxyubiquinol 3-hydroxylase: ubiF.
  Links Ubiquinol and Ubiquinone. 2 Ubiquinol + Oxygen + 4 H+ <=> 2 Ubiquinone + 2 H2O + 4 H+ (R11325, EC 7.1.1.7). Catalysed by cytochrome bd ubiquinol oxidase subunit I: STM474_0374, cydA (STM474_0765), STM474_1812; cytochrome bd ubiquinol oxidase subunit II: STM474_0375, cydB (STM474_0766), STM474_1813.
  Links Ubiquinol and Ubiquinone. 2 Ubiquinol + Oxygen + 8 H+ <=> 2 Ubiquinone + 2 H2O + 8 H+ (R11335, EC 7.1.1.3). Catalysed by cytochrome o ubiquinol oxidase subunit II: cyoA (STM474_0463); cytochrome o ubiquinol oxidase subunit I: cyoB (STM474_0462).
  meso-2,6-Diaminoheptanedioate <=> UDP-N-acetylmuramoyl-L-alanyl-gamma-D-glutamyl-meso-2,6-diaminopimelate. ATP + UDP-N-acetylmuramoyl-L-alanyl-D-glutamate + meso-2,6-Diaminoheptanedioate <=> ADP + Orthophosphate + UDP-N-acetylmuramoyl-L-alanyl-gamma-D-glutamyl-meso-2,6-diaminopimelate (R02788, EC 6.3.2.13). Catalysed by UDP-N-acetylmuramoyl-L-alanyl-D-glutamate--2,6-diaminopimelate ligase: murE (STM474_0129).
  UDP-N-acetylmuramoyl-L-alanyl-gamma-D-glutamyl-meso-2,6-diaminopimelate <=> UDP-N-acetylmuramoyl-L-alanyl-D-glutamyl-6-carboxy-L-lysyl-D-alanyl-D-alanine. ATP + UDP-N-acetylmuramoyl-L-alanyl-gamma-D-glutamyl-meso-2,6-diaminopimelate + D-Alanyl-D-alanine <=> ADP + Orthophosphate + UDP-N-acetylmuramoyl-L-alanyl-D-glutamyl-6-carboxy-L-lysyl-D-alanyl-D-alanine (R04617, EC 6.3.2.10). Catalysed by UDP-N-acetylmuramoyl-tripeptide--D-alanyl-D-alanine ligase: murF (STM474_0130).
  UDP-N-acetylmuramoyl-L-alanyl-D-glutamyl-6-carboxy-L-lysyl-D-alanyl-D-alanine <=> Undecaprenyl-diphospho-N-acetylmuramoyl-L-alanyl-D-glutamyl-meso-2,6-diaminopimeloyl-D-alanyl-D-alanine. UDP-N-acetylmuramoyl-L-alanyl-D-glutamyl-6-carboxy-L-lysyl-D-alanyl-D-alanine + di-trans,poly-cis-Undecaprenyl phosphate <=> UMP + Undecaprenyl-diphospho-N-acetylmuramoyl-L-alanyl-D-glutamyl-meso-2,6-diaminopimeloyl-D-alanyl-D-alanine (R05630, EC 2.7.8.13). Catalysed by phospho-N-acetylmuramoyl-pentapeptide-transferase: mraY (STM474_0131).
  Undecaprenyl-diphospho-N-acetylmuramoyl-L-alanyl-D-glutamyl-meso-2,6-diaminopimeloyl-D-alanyl-D-alanine <=> Undecaprenyl-diphospho-N-acetylmuramoyl-(N-acetylglucosamine)-L-alanyl-D-glutamyl-meso-2,6-diaminopimeloyl-D-alanyl-D-alanine. Undecaprenyl-diphospho-N-acetylmuramoyl-L-alanyl-D-glutamyl-meso-2,6-diaminopimeloyl-D-alanyl-D-alanine + UDP-N-acetyl-alpha-D-glucosamine <=> Undecaprenyl-diphospho-N-acetylmuramoyl-(N-acetylglucosamine)-L-alanyl-D-glutamyl-meso-2,6-diaminopimeloyl-D-alanyl-D-alanine + UDP (R05032, EC 2.4.1.227). Catalysed by UDP-N-acetylglucosamine--N-acetylmuramyl-(pentapeptide) pyrophosphoryl-undecaprenol N-acetylglucosamine transferase: murG (STM474_0134).
  UDP-glucose <=> D-Glucose 1-phosphate. UDP-glucose + H2O <=> UMP + D-Glucose 1-phosphate (R00287, EC 3.6.1.9). Catalysed by nucleoside triphosphate diphosphatase: mazG.
  Sucrose <=> D-Glucose + D-Fructose. Sucrose + H2O <=> D-Fructose + D-Glucose (R00801, EC 3.2.1.20). Catalysed by alpha-glucosidase: malZ (STM474_0420).
  alpha,alpha-Trehalose <=> D-Glucose. alpha,alpha-Trehalose + H2O <=> 2 D-Glucose (R00010, EC 3.2.1.28). Catalysed by alpha,alpha-trehalase: treA (STM474_1817), treF (STM474_3771).
